One subsystem of AGORA2 Salmonella enterica subsp enterica serovar Newport str CVM 37978, a genome-scale metabolic model of Salmonella enterica subsp enterica serovar Newport str CVM 37978, version 2.01: 3 reactions and 8 genes.

1. 3-Sulfoalanine Carboxy-Lyase, EC 4.1.1.15, 4.1.1.29
   L-cysteate(1-) + proton -> Carbon dioxide + Taurine  (cytosol)
   Genes: WP_001278580.1 or WP_000978691.1

2. L-arginine:taurine amidinotransferase
   L-arginine + Taurine <-> Ornithine + Taurocyamine  (cytosol)
   Genes: SEEN978_RS34855 or SEEN978_RS37735 or SEEN978_RS33345 or WP_000130175.1 or WP_001072436.1

3. Hypotaurine:NAD+ Oxidoreductase
   Water + Hypotaurine + Nicotinamide adenine dinucleotide <-> proton + Nicotinamide adenine dinucleotide - reduced + Taurine  (cytosol)
   Genes: WP_000160773.1

Subsystem: Taurine and hypotaurine metabolism